One subsystem of Diaphorobacter-nitroreducens (paromita98/RECONSTRUCTION-OF-GENOME-SCALE-METABOLIC-MODEL), a genome-scale metabolic model of Diaphorobacter nitroreducens: 5 reactions and 3 genes.

1. NADP+ 2'-phosphohydrolase, EC 3.1.3.2
   H2O + NADP -> Phosphate + NAD  (cytosol)
   Genes: NZ_CP016278_1_2054759_2054025

2. Riboflavin-5-phosphate phosphohydrolase (acid optimum), EC 3.1.3.2
   H2O + FMN -> Phosphate + Riboflavin  (cytosol)
   Genes: NZ_CP016278_1_2054759_2054025

3. Glycerone phosphate phosphohydrolase (alkaline optimum), EC 3.1.3.1
   H2O + Glycerone-phosphate -> Phosphate + Glycerone  (cytosol)
   Genes: NZ_CP016278_1_2054759_2054025 or NZ_CP016278_1_2057631_2059193 or NZ_CP016278_1_3895180_3893507

4. thiamin monophosphate phosphohydrolase, EC 3.1.3.1
   H2O + Thiamine phosphate -> Phosphate + Thiamin  (cytosol)
   Genes: NZ_CP016278_1_2054759_2054025 or NZ_CP016278_1_2057631_2059193 or NZ_CP016278_1_3895180_3893507

5. 4-Nitrophenyl phosphate phosphohydrolase, EC 3.1.3.1
   H2O + 4-Nitrophenyl phosphate -> Phosphate + PNP  (cytosol)
   Genes: NZ_CP016278_1_2054759_2054025 or NZ_CP016278_1_2057631_2059193 or NZ_CP016278_1_3895180_3893507

Genes: NZ_CP016278_1_2054759_2054025, NZ_CP016278_1_2057631_2059193, NZ_CP016278_1_3895180_3893507

Subsystem: phosphate acquisition